AGORA2 Staphylococcus aureus CN79: Transport, extracellular (part 2 of 2)
Organism: Staphylococcus aureus CN79
192 reactions and 147 genes.

reaction | equation | compartment | EC | gene rule | PMID
GLYTYRabc: Glycyl-L-tyrosine transport via ABC system | ATP [cytosol] + Glycyl-L-tyrosine [extracellular space] + H2O [cytosol] -> ADP [cytosol] + Glycyl-L-tyrosine [cytosol] + H+ [cytosol] + phosphate [cytosol] | several | - | (CN79_RS08790 or CN79_RS08770) or (CN79_RS08760 or CN79_RS08800) or (CN79_RS08765 or CN79_RS08785) or CN79_RS16070 or (CN79_RS05100 or CN79_RS08775 or CN79_RS08780) | -
GLYt2r: Glycine Reversible Transport via Proton Symport | Glycine [extracellular space] + H+ [extracellular space] <-> Glycine [cytosol] + H+ [cytosol] | several | - | 1242970.3.1631_7.peg or 1242970.3.2384_7.peg | -
H2Ot: H2O Transport via Diffusion | H2O [extracellular space] <-> H2O [cytosol] | several | - | - | -
H2St: h2s transport (diffusion) | Hydrogen sulfide [extracellular space] <-> Hydrogen sulfide [cytosol] | several | - | - | -
HEMEti: Heme transport via ABC system | ATP [cytosol] + H2O [cytosol] + Protoheme [extracellular space] -> ADP [cytosol] + H+ [cytosol] + Protoheme [cytosol] + phosphate [cytosol] | several | 3.6.3.41 | CN79_RS14905 and CN79_RS14910 and (CN79_RS04560 or CN79_RS09005 or CN79_RS14915) | -
HG2abc: Mercury (Hg+2) ABC transporter | ATP [cytosol] + H2O [cytosol] + Hg2+ [cytosol] -> ADP [cytosol] + H+ [cytosol] + Hg2+ [extracellular space] + phosphate [cytosol] | several | - | CN79_RS16475 | -
HISCAT1: Transport of L-Histidine by Y+ Transporter | L-histidine [cytosol] <-> L-histidine [extracellular space] | several | - | 1242970.3.182_16.peg | -
HMPyrABC: Hydroxymethylpyrimidine transport via ABC | 4-Amino-5-hydroxymethyl-2-methylpyrimidine [extracellular space] + ATP [cytosol] + H2O [cytosol] -> 4-Amino-5-hydroxymethyl-2-methylpyrimidine [cytosol] + ADP [cytosol] + H+ [cytosol] + phosphate [cytosol] | several | - | 1242970.3.1009_29.peg | -
ILEt2r: L-isoleucine reversible transport via proton symport | H+ [extracellular space] + L-isoleucine [extracellular space] <-> H+ [cytosol] + L-isoleucine [cytosol] | several | - | CN79_RS04895 or CN79_RS10870 or CN79_RS05645 | -
ILEt4: Transport of L-Isoleucine  via Sodium Symport | L-isoleucine [extracellular space] + Sodium [extracellular space] -> L-isoleucine [cytosol] + Sodium [cytosol] | several | - | 1242970.3.1350_27.peg | -
INSt2: Inosine Transport in via Proton Symport, Reversible | H+ [extracellular space] + Inosine [extracellular space] <-> H+ [cytosol] + Inosine [cytosol] | several | - | CN79_RS06745 | -
LACpts: Lactose transport via PEP:Pyr PTS | Lactose [extracellular space] + Phosphoenolpyruvate [cytosol] -> Lactose 6-phosphate [cytosol] + Pyruvate [cytosol] | several | 2.8.3.1 | CN79_RS14980 or CN79_RS14985 or CN79_RS14980 | -
LEUt2r: L-leucine reversible transport via proton symport | H+ [extracellular space] + L-leucine [extracellular space] <-> H+ [cytosol] + L-leucine [cytosol] | several | - | CN79_RS05645 or CN79_RS10870 or CN79_RS04895 | -
LEUt4: Transport of L-Leucine via Sodium Symport | L-leucine [extracellular space] + Sodium [extracellular space] -> L-leucine [cytosol] + Sodium [cytosol] | several | - | 1242970.3.1350_27.peg | -
LYSt3: L-lysine transport out via proton antiport (cytoplasm to extracellular) | H+ [extracellular space] + L-lysine [cytosol] -> H+ [cytosol] + L-lysine [extracellular space] | several | - | CN79_RS08170 | -
L_LACt2r: L-Lactate Reversible Transport via Proton Symport | H+ [extracellular space] + L-lactate [extracellular space] <-> H+ [cytosol] + L-lactate [cytosol] | several | - | CN79_RS15595 or CN79_RS04535 | -
MALNAt: na1[c]/malate symporter | L-malate [extracellular space] + Sodium [extracellular space] <-> L-malate [cytosol] + Sodium [cytosol] | several | - | CN79_RS17320 | -
MALt2r: L-malate reversible transport via proton symport | H+ [extracellular space] + L-malate [extracellular space] <-> H+ [cytosol] + L-malate [cytosol] | several | - | CN79_RS17320 | -
MALTHXabc: maltohexaose transport via ABC system | ATP [cytosol] + H2O [cytosol] + Maltohexaose [extracellular space] -> ADP [cytosol] + H+ [cytosol] + Maltohexaose [cytosol] + phosphate [cytosol] | several | - | CN79_RS04990 or CN79_RS04995 or CN79_RS04980 or CN79_RS04985 | -
MALTTRabc: Maltotriose transport via ABC system | ATP [cytosol] + H2O [cytosol] + maltotriose [extracellular space] -> ADP [cytosol] + H+ [cytosol] + maltotriose [cytosol] + phosphate [cytosol] | several | 3.6.3 | CN79_RS04990 and CN79_RS04985 and CN79_RS04995 and CN79_RS04980 | -
MALTabc: maltose transport via ABC system | ATP [cytosol] + H2O [cytosol] + Maltose [extracellular space] -> ADP [cytosol] + H+ [cytosol] + Maltose [cytosol] + phosphate [cytosol] | several | 3.6.3.19 | CN79_RS04980 or CN79_RS04980 or (CN79_RS04995 and CN79_RS04985 and CN79_RS04990) | -
MALTpts: maltose transport via PEP:Pyr PTS | Maltose [extracellular space] + Phosphoenolpyruvate [cytosol] -> Maltose 6-phosphate [cytosol] + Pyruvate [cytosol] | several | - | CN79_RS05125 and unknown gene and CN79_RS05125 and CN79_RS09235 | -
MAN6Pt6_2: Mannose-6-phosphate transport via phosphate antiport | D-Mannose 6-phosphate [extracellular space] + 2 phosphate [cytosol] -> D-Mannose 6-phosphate [cytosol] + 2 phosphate [extracellular space] | several | - | CN79_RS05020 | -
MANabc: mannose transport via ABC transporter | ATP [cytosol] + H2O [cytosol] + D-Mannose [extracellular space] -> ADP [cytosol] + H+ [cytosol] + D-Mannose [cytosol] + phosphate [cytosol] | several | - | - | -
MANpts: D-mannose transport via PEP:Pyr PTS | D-Mannose [extracellular space] + Phosphoenolpyruvate [cytosol] -> D-Mannose 6-phosphate [cytosol] + Pyruvate [cytosol] | several | - | CN79_RS17055 and CN79_RS17055 and CN79_RS17055 and unknown gene and CN79_RS09235 | -
METALAabc: L-methionyl-L-alanine transport via ABC system | ATP [cytosol] + H2O [cytosol] + L-methionyl-L-alanine [extracellular space] -> ADP [cytosol] + H+ [cytosol] + L-methionyl-L-alanine [cytosol] + phosphate [cytosol] | several | - | (CN79_RS08790 or CN79_RS08770) or (CN79_RS08800 or CN79_RS08760) or (CN79_RS08765 or CN79_RS08785) or CN79_RS16070 or (CN79_RS05100 or CN79_RS08775 or CN79_RS08780) | -
METDabc: D-methionine transport via ABC system | ATP [cytosol] + H2O [cytosol] + D-Methionine [extracellular space] -> ADP [cytosol] + H+ [cytosol] + D-Methionine [cytosol] + phosphate [cytosol] | several | - | (CN79_RS08240 or CN79_RS06440) and (CN79_RS08235 or CN79_RS06435) and unknown gene | -
METSOX1abc: L-methionine S-oxide transport via ABC system | ATP [cytosol] + H2O [cytosol] + L-Methionine Sulfoxide [extracellular space] -> ADP [cytosol] + H+ [cytosol] + L-Methionine Sulfoxide [cytosol] + phosphate [cytosol] | several | - | unknown gene and (CN79_RS06440 or CN79_RS08240) and (CN79_RS08235 or CN79_RS06435) | -
METSOX2abc: L-methionine R-oxide transport via ABC system | ATP [cytosol] + H2O [cytosol] + L-methionine-R-sulfoxide [extracellular space] -> ADP [cytosol] + H+ [cytosol] + L-methionine-R-sulfoxide [cytosol] + phosphate [cytosol] | several | - | unknown gene and (CN79_RS08235 or CN79_RS06435) and (CN79_RS08240 or CN79_RS06440) | -
METabc: L-methionine transport via ABC system | ATP [cytosol] + H2O [cytosol] + L-methionine [extracellular space] -> ADP [cytosol] + H+ [cytosol] + L-methionine [cytosol] + phosphate [cytosol] | several | - | 1242970.3.2668_28.peg or 1242970.3.2670_26.peg or 1242970.3.440_23.peg or 1242970.3.442_25.peg or 1242970.3.808_23.peg or 1242970.3.810_25.peg | -
METt2r: L-methionine reversible transport via proton symport | H+ [extracellular space] + L-methionine [extracellular space] <-> H+ [cytosol] + L-methionine [cytosol] | several | - | 1242970.3.192.peg | -
MK8t: Menaquinone Secretion/ Uptake (Menaquinone 8) | Menaquinone 8 [cytosol] <-> Menaquinone 8 [extracellular space] | several | - | - | -
MNLpts: mannitol transport via PEP:Pyr PTS | D-Mannitol [extracellular space] + Phosphoenolpyruvate [cytosol] -> D-Mannitol 1-phosphate [cytosol] + Pyruvate [cytosol] | several | - | CN79_RS14820 and CN79_RS14830 and unknown gene and CN79_RS09235 and CN79_RS14820 | -
MNabc: manganese transport via ABC system | ATP [cytosol] + H2O [cytosol] + Mn2+ [extracellular space] -> ADP [cytosol] + H+ [cytosol] + Mn2+ [cytosol] + phosphate [cytosol] | several | 3.6.3.35 | CN79_RS07295 and unknown gene and CN79_RS07300 and CN79_RS07305 | -
MNt2: manganese transport in via proton symport | H+ [extracellular space] + Mn2+ [extracellular space] -> H+ [cytosol] + Mn2+ [cytosol] | several | - | CN79_RS09340 | -
MQN7te: Menaquinone 7 secretion | Menaquinone 7 [cytosol] -> Menaquinone 7 [extracellular space] | several | - | - | -
NACt2r: Nicotinic acid transport by proton symport reversible | H+ [cytosol] + Nicotinate [cytosol] <-> H+ [extracellular space] + Nicotinate [extracellular space] | several | - | - | -
NAt3: sodium transport out via proton antiport | H+ [extracellular space] + Sodium [cytosol] -> H+ [cytosol] + Sodium [extracellular space] | several | - | (CN79_RS07290 or CN79_RS08865 or CN79_RS15940) or (CN79_RS15500 and (CN79_RS07290 or CN79_RS08865 or CN79_RS15940)) | -
NCAMt2r: Nicotinamide transport by proton symport reversible | H+ [cytosol] + Nicotinamide [cytosol] <-> H+ [extracellular space] + Nicotinamide [extracellular space] | several | - | - | -
NH4tb: Transport of Ammonium ion | Ammonium [extracellular space] <-> Ammonium [cytosol] | several | 3.2.1.18 | - | -
NIabc: nickel transport via ABC system | ATP [cytosol] + H2O [cytosol] + nickel [extracellular space] -> ADP [cytosol] + H+ [cytosol] + nickel [cytosol] + phosphate [cytosol] | several | 3.6.3.24 | CN79_RS17335 | -
NO3t2: nitrate transport in via proton symport | H+ [extracellular space] + Nitrate [extracellular space] -> H+ [cytosol] + Nitrate [cytosol] | several | - | CN79_RS15700 | -
NO3t7: nitrate transport in via nitrite antiport | Nitrite [cytosol] + Nitrate [extracellular space] -> Nitrite [extracellular space] + Nitrate [cytosol] | several | - | 1242970.3.2334_9.peg | -
O2t5i: O2 transport in via diffusion | O2 [extracellular space] -> O2 [cytosol] | several | - | - | -
OCDCAt2: Octadecanoate transport via proton symport | H+ [extracellular space] + octadecanoate (n-C18:0) [extracellular space] -> H+ [cytosol] + octadecanoate (n-C18:0) [cytosol] | several | - | - | -
PBt: Lead (Pb+2) ABC transporter | ATP [cytosol] + H2O [cytosol] + Lead [cytosol] -> ADP [cytosol] + H+ [cytosol] + Lead [extracellular space] + phosphate [cytosol] | several | - | CN79_RS16475 | -
PIMEtr: pimelate transport via diffusion, reversible | Pimelate [extracellular space] <-> Pimelate [cytosol] | several | - | - | -
PIabc: phosphate transport via ABC system | ATP [cytosol] + H2O [cytosol] + phosphate [extracellular space] -> ADP [cytosol] + H+ [cytosol] + 2 phosphate [cytosol] | several | 3.6.3.27 | CN79_RS10755 and CN79_RS10760 and CN79_RS10750 and CN79_RS10765 | -
PIt6bi: PIt6b irreversible | H+ [extracellular space] + phosphate [extracellular space] -> H+ [cytosol] + phosphate [cytosol] | several | - | CN79_RS07455 | -
PIt7ir | 3 Sodium [extracellular space] + phosphate [extracellular space] -> 3 Sodium [cytosol] + phosphate [cytosol] | several | - | CN79_RS04525 | -
PNTOt4: Pantothenate sodium symporter | Sodium [extracellular space] + (R)-Pantothenate [extracellular space] -> Sodium [cytosol] + (R)-Pantothenate [cytosol] | several | - | 1242970.3.1907_1.peg | -
PPIt2e: Diphosphate export via proton symport | H+ [cytosol] + Diphosphate [cytosol] -> H+ [extracellular space] + Diphosphate [extracellular space] | several | - | CN79_RS07455 | -
PROPAT4te: Transport of Proline via Pat4 | L-proline [extracellular space] <-> L-proline [cytosol] | several | - | CN79_RS07000 | -
PROt2: L proline transport in via proton symport | H+ [extracellular space] + L-proline [extracellular space] -> H+ [cytosol] + L-proline [cytosol] | several | - | CN79_RS07000 | -
PROt4: Na+/Proline-L Symporter | Sodium [extracellular space] + L-proline [extracellular space] -> Sodium [cytosol] + L-proline [cytosol] | several | - | CN79_RS13625 | -
PTRCabc: Putrescine-ABC transport | ATP [cytosol] + H2O [cytosol] + Putrescine [extracellular space] -> ADP [cytosol] + H+ [cytosol] + phosphate [cytosol] + Putrescine [cytosol] | several | 3.6.3.31 | CN79_RS09315 and unknown gene and CN79_RS09310 and CN79_RS09325 and CN79_RS09320 and unknown genes | -
RIBFLVt2r: riboflavin transport in via proton symport reversible | H+ [extracellular space] + Riboflavin [extracellular space] <-> H+ [cytosol] + Riboflavin [cytosol] | several | - | CN79_RS11250 | -
SALCpts: salicin transport via PEP:Pyr PTS | Phosphoenolpyruvate [cytosol] + Salicin [extracellular space] -> Pyruvate [cytosol] + Salicin 6-phosphate [cytosol] | several | - | unknown genes and CN79_RS09235 | -
SBTpts: D sorbitol transport via PEPPyr PTS | Phosphoenolpyruvate [cytosol] + D-glucitol [extracellular space] -> Pyruvate [cytosol] + D-Sorbitol 6-phosphate [cytosol] | several | - | CN79_RS09235 and unknown genes | -
SERt2r: L-serine reversible transport via proton symport | H+ [extracellular space] + L-serine [extracellular space] <-> H+ [cytosol] + L-serine [cytosol] | several | - | CN79_RS12225 or CN79_RS15935 | -
SHEMEabc: Siroheme transport via ABC system | ATP [cytosol] + H2O [cytosol] + Siroheme [extracellular space] -> ADP [cytosol] + H+ [cytosol] + phosphate [cytosol] + Siroheme [cytosol] | several | - | - | -
SO4t2: sulfate transport in via proton symport | H+ [extracellular space] + sulfate [extracellular space] <-> H+ [cytosol] + sulfate [cytosol] | several | - | - | -
SPMDabc: spermidine transport via ABC system | ATP [cytosol] + H2O [cytosol] + Spermidine [extracellular space] -> ADP [cytosol] + H+ [cytosol] + phosphate [cytosol] + Spermidine [cytosol] | several | 3.6.3.31 | CN79_RS09315 and CN79_RS09310 and unknown gene and CN79_RS09325 and CN79_RS09320 and unknown genes | -
SUCCt2r: succinate transport via proton symport | H+ [extracellular space] + Succinate [extracellular space] <-> H+ [cytosol] + Succinate [cytosol] | several | - | - | -
SUCpts: sucrose transport via PEP:Pyr PTS | Phosphoenolpyruvate [cytosol] + Sucrose [extracellular space] -> Pyruvate [cytosol] + Sucrose 6-phosphate [cytosol] | several | 2.7.1.69 | CN79_RS15655 and CN79_RS15655 and unknown gene and CN79_RS09235 | -
THMDt2r: Thymidine Transport in via Proton Symport Reversible | H+ [extracellular space] + Thymidine [extracellular space] <-> H+ [cytosol] + Thymidine [cytosol] | several | - | CN79_RS06745 | -
THMDt4: Thymidine Transport in via Sodium Symport | Sodium [extracellular space] + Thymidine [extracellular space] -> Sodium [cytosol] + Thymidine [cytosol] | several | - | CN79_RS05680 | -
THMabc: thiamine transport via ABC system | ATP [cytosol] + H2O [cytosol] + Thiamin [extracellular space] -> ADP [cytosol] + H+ [cytosol] + phosphate [cytosol] + Thiamin [cytosol] | several | - | - | -
THMtrbc: Thiamine Transprot (Passive - Red Blood Cell) | Thiamin [extracellular space] <-> Thiamin [cytosol] | several | - | - | -
TMAOt2r: Trimethylamine N-oxide transport via proton symport, reversible | H+ [extracellular space] + Trimethylamine N-oxide [extracellular space] <-> H+ [cytosol] + Trimethylamine N-oxide [cytosol] | several | - | - | -
TMAt2r: Trimethylamine transport via proton symport, reversible | H+ [extracellular space] + trimethylamine [extracellular space] <-> H+ [cytosol] + trimethylamine [cytosol] | several | - | - | -
TREpts: trehalose transport via PEP:Pyr PTS | Phosphoenolpyruvate [cytosol] + Trehalose [extracellular space] -> Pyruvate [cytosol] + alpha,alpha-Trehalose 6-phosphate [cytosol] | several | 2.7.1.69 | CN79_RS06505 and CN79_RS09235 and unknown gene and CN79_RS06505 | -
URAt2: uracil transport in via proton symport | H+ [extracellular space] + uracil [extracellular space] -> H+ [cytosol] + uracil [cytosol] | several | - | CN79_RS09815 | -
UREAt: Urea Transport via Facilitate Diffusion | Urea [extracellular space] <-> Urea [cytosol] | several | - | CN79_RS15435 | -
URIt2r: Uridine Transport in via Proton Symport Reversible | H+ [extracellular space] + Uridine [extracellular space] <-> H+ [cytosol] + Uridine [cytosol] | several | - | CN79_RS06745 | -
URIt4: Uridine Transport in via Sodium Symport | Sodium [extracellular space] + Uridine [extracellular space] -> Sodium [cytosol] + Uridine [cytosol] | several | - | CN79_RS05680 | -
VALt2r: L-valine reversible transport via proton symport | H+ [extracellular space] + L-valine [extracellular space] <-> H+ [cytosol] + L-valine [cytosol] | several | - | CN79_RS04895 or CN79_RS10870 or CN79_RS05645 | -
VALt4: L-Valine Transport in via Sodium Symport | Sodium [extracellular space] + L-valine [extracellular space] -> Sodium [cytosol] + L-valine [cytosol] | several | - | 1242970.3.1350_27.peg | -
XANt2: xanthine transport in via proton symport | H+ [extracellular space] + Xanthine [extracellular space] -> H+ [cytosol] + Xanthine [cytosol] | several | - | 1242970.3.365.peg | -
ZNabc: zinc transport via ABC system | ATP [cytosol] + H2O [cytosol] + Zinc [extracellular space] -> ADP [cytosol] + H+ [cytosol] + phosphate [cytosol] + Zinc [cytosol] | several | 3.6.3.5 | CN79_RS11590 and CN79_RS11595 and unknown gene | -
r1144: Major Facilitator (Mfs) Tcdb:2.A.18.6.3 | L-glutamate [extracellular space] + Sodium [extracellular space] -> L-glutamate [cytosol] + Sodium [cytosol] | several | - | CN79_RS05340 | -
r1421: Free Diffusion | formaldehyde [extracellular space] <-> formaldehyde [cytosol] | several | - | - | -
r2137: Major Facilitator(MFS) TCDB:2.A.1.14.6 | Chloride [extracellular space] <-> Chloride [cytosol] | several | - | - | -
t7ACZP: 7-Aminoclonazepam transport, reversible, hypothetical reaction | 7-Aminoclonazepam [extracellular space] <-> 7-Aminoclonazepam [cytosol] | several | - | - | -
tANZP: 7-Amino Nitrozepam transport, reversible, hypothetical reaction | 7-Amino Nitrozepam [extracellular space] <-> 7-Amino Nitrozepam [cytosol] | several | - | - | -
tCAP: Chloramphenicol transport, reversible, hypothetical reaction | Chloramphenicol [extracellular space] <-> Chloramphenicol [cytosol] | several | - | - | -
tCZP: Clonazepam transport, reversible, hypothetical reaction | Clonazepam [extracellular space] <-> Clonazepam [cytosol] | several | - | - | -
tNCAP: Nitrosochloramphenicol transport, reversible, hypothetical reaction | Nitrosochloramphenicol [extracellular space] <-> Nitrosochloramphenicol [cytosol] | several | - | - | -
tNZP: Nitrazepam transport, reversible, hypothetical reaction | Nitrazepam, Benzalin, Neozepam [extracellular space] <-> Nitrazepam, Benzalin, Neozepam [cytosol] | several | - | - | -
ADOCBLabc: Adenosylcobalamin transport via ABC system | Adenosylcobalamin [extracellular space] + ATP [cytosol] + H2O [cytosol] -> Adenosylcobalamin [cytosol] + ADP [cytosol] + H+ [cytosol] + phosphate [cytosol] | several | - | 1242970.3.2173_55.peg or 1242970.3.593_55.peg | -
CBLTDe: Release of B12 by SIMPle Diffusion | Adenosylcobalamin [cytosol] -> Adenosylcobalamin [extracellular space] | several | - | - | -
CBL1abc: Cob(1)alamin transport via ABC system | ATP [cytosol] + Cob(I)alamin [extracellular space] + H2O [cytosol] -> ADP [cytosol] + Cob(I)alamin [cytosol] + H+ [cytosol] + phosphate [cytosol] | several | 3.6.3.33 | - | -
CBl1te: Cobalamin secretion | Cob(I)alamin [cytosol] -> Cob(I)alamin [extracellular space] | several | - | - | -
Cuabc: Copper transport via ABC system | ATP [cytosol] + Cu2+ [extracellular space] + H2O [cytosol] -> ADP [cytosol] + Cu2+ [cytosol] + H+ [cytosol] + phosphate [cytosol] | several | 3.6.3.4 | CN79_RS16475 | -
Cut1: Copper export via ATPase | ATP [cytosol] + Cu2+ [cytosol] + H2O [cytosol] -> ADP [cytosol] + Cu2+ [extracellular space] + H+ [cytosol] + phosphate [cytosol] | several | 3.6.3, 3.6.3.4 | CN79_RS16475 | -
HKt: H+/K+ Gastric/Non-Gastric P-ATPase And ABC ATPase | ATP [cytosol] + H2O [cytosol] + potassium [extracellular space] -> ADP [cytosol] + H+ [extracellular space] + potassium [cytosol] + phosphate [cytosol] | several | 3.6.3.10, 3.6.3.12 | CN79_RS14445 or CN79_RS14450 or CN79_RS14440 | -
Kt1r: potassium transport via uniport reversible (facilitated diffusion) | potassium [extracellular space] <-> potassium [cytosol] | several | - | - | -
Kt3: potassium proton antiporter irreversible | H+ [extracellular space] + potassium [cytosol] -> H+ [cytosol] + potassium [extracellular space] | several | - | CN79_RS09255 | -
NH4t4: ammonium transport out via K+ antiport | potassium [cytosol] + Ammonium [extracellular space] -> potassium [extracellular space] + Ammonium [cytosol] | several | - | CN79_RS14275 | -
MG2abc: magnesium transport via ABC system | ATP [cytosol] + H2O [cytosol] + magnesium [extracellular space] -> ADP [cytosol] + H+ [cytosol] + magnesium [cytosol] + phosphate [cytosol] | several | 3.6.3.2 | - | -
MGt5: magnesium transport in/out via permease (no H+) | magnesium [cytosol] <-> magnesium [extracellular space] | several | - | CN79_RS15650 or CN79_RS05350 | -
RIBABCte: D-ribose transport out via ABC system | ATP [cytosol] + H2O [cytosol] + D-ribose [cytosol] -> ADP [cytosol] + H+ [cytosol] + phosphate [cytosol] + D-ribose [extracellular space] | several | - | unknown gene and CN79_RS05495 and unknown genes | -
RIBabc: D-ribose transport via ABC system | ATP [cytosol] + H2O [cytosol] + D-ribose [extracellular space] -> ADP [cytosol] + H+ [cytosol] + phosphate [cytosol] + D-ribose [cytosol] | several | 3.6.3.17 | (unknown gene and CN79_RS05495 and unknown genes or CN79_RS05500 | -